Cardiolipin Biosynthesis CL(i-12:0/14:0/i-19:0/a-25:0) (SMP0231231)

Organism: Homo sapiens
Category: Metabolite Pathway / Metabolic

Summary:
Cardiolipin (CL) is an important component of the inner mitochondrial membrane where it constitutes about 20% of the total lipid composition. It is essential for the optimal function of numerous enzymes that are involved in mitochondrial energy metabolism (Wikipedia). Cardiolipin biosynthesis occurs mainly in the mitochondria, but there also exists an alternative synthesis route for CDP-diacylglycerol that takes place in the endoplasmic reticulum. This second route may supplement this pathway. All membrane-localized enzymes are coloured dark green in the image. First, dihydroxyacetone phosphate (or glycerone phosphate) from glycolysis is used by the cytosolic enzyme glycerol-3-phosphate dehydrogenase [NAD(+)] to synthesize sn-glycerol 3-phosphate. Second, the mitochondrial outer membrane enzyme glycerol-3-phosphate acyltransferase esterifies an acyl-group to the sn-1 position of sn-glycerol 3-phosphate to form 1-acyl-sn-glycerol 3-phosphate (lysophosphatidic acid or LPA). Third, the enzyme 1-acyl-sn-glycerol-3-phosphate acyltransferase converts LPA into phosphatidic acid (PA or 1,2-diacyl-sn-glycerol 3-phosphate) by esterifying an acyl-group to the sn-2 position of the glycerol backbone. PA is then transferred to the inner mitochondrial membrane to continue cardiolipin synthesis. Fourth, magnesium-dependent phosphatidate cytidylyltransferase catalyzes the conversion of PA into CDP-diacylglycerol. Fifth, CDP-diacylglycerol--glycerol-3-phosphate 3-phosphatidyltransferase synthesizes phosphatidylglycerophosphate (PGP). Sixth, phosphatidylglycerophosphatase and protein-tyrosine phosphatase dephosphorylates PGP to form phosphatidylglycerol (PG). Last, cardiolipin synthase catalyzes the synthesis of cardiolipin by transferring a phosphatidyl group from a second CDP-diacylglycerol to PG. It requires a divalent metal cation cofactor.

Reactions among these elements:
1. Dihydroxyacetone phosphate + NADH => Glycerol 3-phosphate + NAD; catalyst: Glycerol-3-phosphate dehydrogenase [NAD(+)], cytoplasmic (GPD1)
2. Isododecanoyl-CoA + Glycerol 3-phosphate => Coenzyme A + LysoPA(i-12:0/0:0); catalyst: Glycerol-3-phosphate acyltransferase (GPAM)

Proteins:
Glycerol-3-phosphate dehydrogenase [NAD(+)], cytoplasmic (GPD1, P21695); 1-Acyl-sn-glycerol-3-phosphate acyltransferase epsilon (AGPAT5, Q9NUQ2); Phosphatidate cytidylyltransferase 2 (CDS2, O95674); CDP-diacylglycerol--glycerol-3-phosphate 3-phosphatidyltransferase, mitochondrial (PGS1, Q32NB8); Phosphatidylglycerophosphatase and protein-tyrosine phosphatase 1 (PTPMT1, Q8WUK0); Cardiolipin synthase (CRLS1, Q9UJA2); Glycerol-3-phosphate acyltransferase

Genes in the diagram:
GPAM

Metabolites:
CDP-DG(i-19:0/a-25:0); Coenzyme A; Cytidine monophosphate; Cytidine triphosphate; Dihydroxyacetone phosphate; Glycerol 3-phosphate; Hydrogen Ion; Isododecanoyl-CoA; LysoPA(i-12:0/0:0); NAD; NADH; PG(16:0/16:0); Phosphate; Pyrophosphate; Tetradecanoyl-CoA ; Water

References:
PMID 16678169, PMID 21173190, PMID 22409430, PMID 18238778, PMID 16460752, PMID 24549054, PMID 7772607, PMID 14702039, PMID 17974005